Xylene degradation in Salmonella enterica subsp enterica serovar Montevideo str 556152
Subsystem of AGORA2 Salmonella enterica subsp enterica serovar Montevideo str 556152, a genome-scale metabolic model of Salmonella enterica subsp enterica serovar Montevideo str 556152, version 2.01. It holds 3 reactions and 2 genes.

1. 2-Methylbenzaldehyde: NADP+ Oxidoreductase (2MBALDOR)
   2-Methylbenzaldehyde + Water + Nicotinamide adenine dinucleotide phosphate ⇌ 2-Methylbenzoic acid + 2 proton + Nicotinamide adenine dinucleotide phosphate - reduced  (cytosol)
   Genes: WP_000218344.1

2. 2-Hydroxy-6-oxo-7-methylocta-2,4-dienoate acylhydrolase (HMODAH)
   2-Hydroxy-6-oxo-7-methylocta-2,4-dienoate + Water ⇌ proton + Isobutyrate, 2-Methylpropanoate + 2-Oxopent-4-enoate  (cytosol)
   Genes: SEEM6152_RS41490

3. 2-hydroxymuconic semi-aldehyde (m-xylene) (HMSALD)
   Acetate + proton + 2-Oxopent-4-enoate ⇌ 2-Hydroxy-6-oxo-hept-2,4-dienoate + Water  (cytosol)
   Genes: SEEM6152_RS41490